A KEGG organism pathway
Organism: Salmonella enterica subsp. enterica serovar 4,[5],12:i:- 08-1736 (Prokaryotes > Bacteria > Enterobacteria > Salmonella)
Projected from a reference pathway through KEGG orthologs, so not all of it need apply to this organism.

Reactions:
  Propenoyl-CoA <=> 3-Hydroxypropionyl-CoA. 3-Hydroxypropionyl-CoA <=> Propenoyl-CoA + H2O (R03045, EC 4.2.1.17). Catalysed by 3-hydroxyacyl-CoA dehydrogenase / enoyl-CoA hydratase / 3-hydroxybutyryl-CoA epimerase: fadJ (SE451236_18145); 3-hydroxyacyl-CoA dehydrogenase / enoyl-CoA hydratase / 3-hydroxybutyryl-CoA epimerase / enoyl-CoA isomerase: fadB (SE451236_00985).
  3-Oxopropanoate => Acetyl-CoA. 3-Oxopropanoate + CoA + NAD+ <=> Acetyl-CoA + CO2 + NADH + H+ (R00705, EC 1.2.1.18, 1.2.1.27). Catalysed by malonate-semialdehyde dehydrogenase (acetylating) / methylmalonate-semialdehyde dehydrogenase: SE451236_05145.
  3-Oxopropanoate => Acetyl-CoA. 3-Oxopropanoate + CoA + NADP+ <=> Acetyl-CoA + CO2 + NADPH + H+ (R00706, EC 1.2.1.18). Catalysed by malonate-semialdehyde dehydrogenase (acetylating) / methylmalonate-semialdehyde dehydrogenase: SE451236_05145.
  beta-Alanine <=> 3-Oxopropanoate. beta-Alanine + 2-Oxoglutarate <=> 3-Oxopropanoate + L-Glutamate (R00908, EC 2.6.1.19). Catalysed by 4-aminobutyrate aminotransferase / (S)-3-amino-2-methylpropionate transaminase / 5-aminovalerate transaminase: SE451236_20055.
  beta-Alanine => Pantothenate. ATP + (R)-Pantoate + beta-Alanine <=> AMP + Diphosphate + Pantothenate (R02473, EC 6.3.2.1). Catalysed by pantoate--beta-alanine ligase: panC (SE451236_06925).
  L-Aspartate => beta-Alanine. L-Aspartate <=> beta-Alanine + CO2 (R00489, EC 4.1.1.11). Catalysed by aspartate 1-decarboxylase: SE451236_06920.
  4-Aminobutyraldehyde => 4-Aminobutanoate. 4-Aminobutyraldehyde + NAD+ + H2O <=> 4-Aminobutanoate + NADH + H+ (R02549, EC 1.2.1.19). Catalysed by aminobutyraldehyde dehydrogenase: SE451236_13900.

Other genes on the map:
  SE451236_17135: dihydropyrimidine dehydrogenase subunit
  SE451236_17140: dihydropyrimidine dehydrogenase subunit

The pathway described above: beta-Alanine metabolism - Salmonella enterica subsp. enterica serovar 4,[5],12:i:- 08-1736
KEGG pathway seen00410
Class: Metabolism > Metabolism of other amino acids
